749219.3 (emmamglass/PATHGENN): Chloroalkane and chloroalkene degradation
Organism: Moraxella catarrhalis RH4
7 reactions and 8 genes.
The model file names no subsystems; reactions are grouped by the subsystem or pathway that their identifiers have in BiGG, VMH, KEGG or MetaCyc, so a group may be only a fragment of its pathway.
Gene identifiers with a prefix, such as dku:Desku_2205, appear to be sequence matches in KEGG and can belong to other species.

reaction | equation | compartment | EC | gene rule | PMID
rxn06926_c: Reduced Ferredoxin:Acetylene Oxidoreductase (Atp-Hydrolysing) | Ethyne + H2O + ATP + H+ + Reducedferredoxin <=> Ethylene + ADP + Phosphate + Oxidizedferredoxin | cytosol | 1.18.6.1 | dku:Desku_2205 or pdu:PDUR_13315 or cbe:Cbei_1999 | -
rxn03669_c: cis-1,3-Dichloropropene chlorohydrolase | cis-1,3-Dichloropropene + H2O <=> H+ + Cl- + cis-3-Chloro-2-propene-1-ol | cytosol | 3.8.1.5 | dia:Dtpsy_1592 | -
rxn03596_c: 1,2-Dichloroethane halidohydrolase | Dutch liquid + H2O <=> 2-Chloroethanol + H+ + Cl- | cytosol | 3.8.1.5 | dia:Dtpsy_1592 | -
rxn03668_c: trans-1,3-Dichloropropene chlorohydrolase | trans-1,3-Dichloropropene + H2O <=> trans-3-Chloro-2-propene-1-ol + H+ + Cl- | cytosol | 3.8.1.5 | dia:Dtpsy_1592 | -
rxn14089_c: cis-3-Chloro-2-propene-1-ol:NAD+ oxidoreductase | cis-3-Chloro-2-propene-1-ol + NAD <=> cis-3-Chloroallyl aldehyde + NADH + H+ | cytosol | 1.1.1.1 | bmu:Bmul_5179 or ptb:DER53_04130 or mct:MCR_0444 | -
rxn06890_c: rxn06890 | H2O + cis-3-Chloroallyl aldehyde => cis-3-Chloroacrylic acid + 3 H+ | cytosol | 1.2.1.3 | sld:T261_0279 | -
rxn03598_c: Chloroacetaldehyde:NAD+ oxidoreductase | 2-Chloroethanal + H2O + NAD <=> Chloroacetic acid + NADH + 2 H+ | cytosol | 1.2.1.-, 1.2.1.3 | sld:T261_0279 | -

Genes: bmu:Bmul_5179, ptb:DER53_04130, mct:MCR_0444, dku:Desku_2205, pdu:PDUR_13315, cbe:Cbei_1999, dia:Dtpsy_1592, sld:T261_0279